One subsystem of AGORA2 Salmonella enterica subsp enterica serovar Heidelberg str 41563, a genome-scale metabolic model of Salmonella enterica subsp enterica serovar Heidelberg str 41563, version 2.01: 13 reactions and 21 genes.

1. S-Alkyl-L-cysteine S-oxide alkyl-sulfenate-lyase
   S-Alkyl-L-cysteine S-oxide <-> 2-aminoacrylic acid + Alkyl sulfenate  (cytosol)
   Genes: SEEH1563_RS43740 or WP_000130270.1

2. Adenosine phosphosulfate reductase (Menaquinol), EC 1.8.4.8
   Menaquinol 8 + Phosphoadenosine phosphosulfate -> 2 H+ + Menaquinone 8 + adenosine 3,5-bismonophosphate(4-) + Sulfite  (cytosol)
   Genes: 1124941.3.3732_12.peg

3. 3-Phosphoadenylylsulfate:triglucosyl-1-O-alkyl-2-O-acylglycerol 6-sulfotransferase
   alpha-D-Glucosyl-1,6-alpha-D-glucosyl-1,6-alpha-D-glucosyl-1,3-1-O- alkyl-2-O-acylglycerol + Phosphoadenosine phosphosulfate <-> 6-Sulfo-alpha-D-glucosyl-1,6-alpha-D-glucosyl-1,6-alpha-D-glucosyl- 1,3-1-O-alkyl-2-O-acylglycerol + H+ + adenosine 3,5-bismonophosphate(4-)  (cytosol)
   Genes: WP_000899644.1 or WP_000460259.1

4. sulfite reductase (NADPH2), EC 1.8.1.2
   5 H+ + 3 NADPH + Sulfite -> 3 H2O + Hydrogen sulfide + 3 NADP+  (cytosol)
   Genes: 1124941.3.3733_14.peg or 1124941.3.3734_15.peg

5. Thiosulfate thiol sulfurtransferase
   2 Reduced glutathione + thiosulfate(2-) <-> Oxidized glutathione + Hydrogen sulfide + Sulfite  (cytosol)
   Genes: WP_000143859.1

6. Thiosulfate Sulfurtransferase, EC 2.8.1.1
   hydrogen cyanide + thiosulfate(2-) <-> H+ + Sulfite + thiocyanate  (cytosol)
   Genes: SEEH1563_RS39235

7. thiol-containing-reductant:hydroperoxide oxidoreductase
   2 Aryl thiol + Hydroperoxide <-> H2O + alcohol + Oxidized thiol-containing reductant (R-S-S-R)  (cytosol)
   Genes: WP_000152297.1 or WP_001068686.1

8. 2-mercaptoethanesulfonate,acetoacetate:NADP+ oxidoreductase
   Acetoacetate + Coenzyme M + NADP+ <-> CO2 + NADPH + 2-(2-Oxopropylthio)ethanesulfonate  (cytosol)
   Genes: WP_000537407.1

9. S-Methyl-3-phospho-1-thio-D-glycerate phosphohydrolase
   H2O + S-Methyl-3-phospho-1-thio-D-glycerate <-> H+ + S-Methyl-1-thio-D-glycerate + phosphate  (cytosol)
   Genes: SEEH1563_RS39025 or WP_000359657.1

10. Sulfoacetaldehyde acetyltransferase, EC 2.3.3.15
   phosphate + Sulfoacetaldehyde -> Acetyl phosphate + H+ + Sulfite  (cytosol)
   Genes: SEEH1563_RS33805 or WP_000132748.1

11. Sulfate adenyltransferase, EC 2.7.7.4
   ATP + GTP + H2O + sulfate -> 5-adenylyl sulfate(2-) + GDP + phosphate + Diphosphate  (cytosol)
   Genes: (WP_000372384.1 or SEEH1563_RS42520) and SEEH1563_RS42515

12. AMP,sulfite:thioredoxin-disulfide oxidoreductase(adenosine-5-phosphosulfate-forming), EC 1.8.4.10
   H2O + Phosphoadenosine phosphosulfate + Reduced thioredoxin -> AMP + 2 H+ + phosphate + Sulfite + Oxidized thioredoxin  (cytosol)
   Genes: SEEH1563_RS42575 and unknown gene

13. Thioredoxin reductase (EC 1.8.1.9)
   H+ + NADPH + Oxidized thioredoxin <-> NADP+ + Reduced thioredoxin  (cytosol)
   Genes: SEEH1563_RS30325

Subsystem: Sulfur metabolism